Pathway: Degradation of aromatic compounds - Diaphorobacter limosus
KEGG pathway dls01220
Organism: Diaphorobacter limosus (Prokaryotes > Bacteria > Betaproteobacteria > Diaphorobacter)
Projected from a reference pathway through KEGG orthologs, so not all of it need apply to this organism.
Class: Pathway map

## Reactions
2-Hydroxymuconate <=> gamma-Oxalocrotonate (R03966, EC 5.3.2.6). Catalysed by 4-oxalocrotonate tautomerase: P4826_14665.
2-Hydroxy-5-methyl-cis,cis-muconate <=> 2-Oxo-5-methyl-cis-muconate (R05389, EC 5.3.2.6). Catalysed by 4-oxalocrotonate tautomerase: P4826_14665.
trans-3-Hydroxycinnamate => trans-2,3-Dihydroxycinnamate. trans-3-Hydroxycinnamate + Oxygen + NADH + H+ <=> trans-2,3-Dihydroxycinnamate + H2O + NAD+ (R06787, EC 1.14.13.127). Catalysed by 3-(3-hydroxy-phenyl)propionate hydroxylase: P4826_05210.
5-Carboxymethyl-2-hydroxymuconate <=> 5-Carboxy-2-oxohept-3-enedioate (R04379, EC 5.3.3.10). Catalysed by 5-carboxymethyl-2-hydroxymuconate isomerase: P4826_08405.
3-Carboxy-cis,cis-muconate => 2-Carboxy-2,5-dihydro-5-oxofuran-2-acetate. 2-Carboxy-2,5-dihydro-5-oxofuran-2-acetate <=> 3-Carboxy-cis,cis-muconate (R03307, EC 5.5.1.2). Catalysed by 3-carboxy-cis,cis-muconate cycloisomerase: pcaB (P4826_00935), pcaB (P4826_18865).
2-Carboxy-2,5-dihydro-5-oxofuran-2-acetate => 2-Oxo-2,3-dihydrofuran-5-acetate. 2-Carboxy-2,5-dihydro-5-oxofuran-2-acetate <=> 2-Oxo-2,3-dihydrofuran-5-acetate + CO2 (R03470, EC 4.1.1.44). Catalysed by 4-carboxymuconolactone decarboxylase: P4826_09535.
Phenol => 4-Hydroxybenzoate. 4-Hydroxybenzoate <=> Phenol + CO2 (R01238, EC 4.1.1.61). Catalysed by flavin prenyltransferase: P4826_07470.
epsilon-Caprolactone => 6-Hydroxyhexanoic acid. epsilon-Caprolactone + H2O <=> 6-Hydroxyhexanoic acid (R03751, EC 3.1.1.17). Catalysed by gluconolactonase: P4826_11550.
3-(3-Hydroxyphenyl)propanoic acid => 3-(2,3-Dihydroxyphenyl)propanoate. 3-(3-Hydroxyphenyl)propanoic acid + Oxygen + NADH + H+ <=> 3-(2,3-Dihydroxyphenyl)propanoate + H2O + NAD+ (R06786, EC 1.14.13.127). Catalysed by 3-(3-hydroxy-phenyl)propionate hydroxylase: P4826_05210.
1-Hydroxymethylnaphthalene => 1-Naphthaldehyde. 1-Hydroxymethylnaphthalene + NAD+ <=> 1-Naphthaldehyde + NADH + H+ (R06917, EC 1.1.1.1). Catalysed by S-(hydroxymethyl)glutathione dehydrogenase / alcohol dehydrogenase: P4826_02030; alcohol dehydrogenase, propanol-preferring: adhP (P4826_04475), P4826_08745.
(2-Naphthyl)methanol => 2-Naphthaldehyde. (2-Naphthyl)methanol + NAD+ <=> 2-Naphthaldehyde + NADH + H+ (R06927, EC 1.1.1.1). Catalysed by S-(hydroxymethyl)glutathione dehydrogenase / alcohol dehydrogenase: P4826_02030; alcohol dehydrogenase, propanol-preferring: adhP, P4826_08745.
